Cysteine and methionine metabolism in Lactobacillus ultunensis
Subsystem of 227945.7 (emmamglass/ProbioticsAndWomensHealth), a genome-scale metabolic model of Lactobacillus ultunensis. It holds 18 reactions and 21 genes.
The model file names no subsystems; reactions are grouped by the subsystem or pathway that their identifiers have in BiGG, VMH, KEGG or MetaCyc, so a group may be only a fragment of its pathway.
Identifiers like lhr:R0052_04180 are KEGG genes, often of other species, which seem to stand in for this genome's matching genes.

reaction | equation | compartment | EC | gene rule | PMID
rxn00426_c: L-Serine hydro-lyase (deaminating) | L-Serine <=> Dehydroalanine + H2O | cytosol | 4.3.1.17 | lhr:R0052_04180 or lhr:R0052_04175 | -
rxn01735_c: L-Cystine L-Cysteine-Lyase (Deaminating) | L-Cystine + H2O <=> Thiocysteine + NH3 + Pyruvate | cytosol | 4.4.1.1, 4.4.1.8 | lhr:R0052_05865 or lam:LA2_03950 or fpe:Ferpe_0257 | -
rxn30634_c: Beta-cystathionase | (2R)-2-azaniumyl-4-{[(2R)-2-azaniumyl-2-carboxylatoethyl]sulfanyl}butanoate + H2O => Homocysteine + NH3 + Pyruvate | cytosol | 4.4.1.8 | lhr:R0052_05865 or lam:LA2_03950 or fpe:Ferpe_0257 | -
rxn35284_c: 5-Methyltetrahydropteroyltriglutamate---Homocysteine S-Methyltransferase | 5-Methyltetrahydropteroyltri-L-glutamate + Homocysteine => L-Methionine + Tetrahydropteroyltri-L-glutamate | cytosol | 2.1.1.14 | lam:LA2_05495 | -
rxn35345_c: 5-Methyltetrahydrofolate:L-homocysteine S-methyltransferase | 5-Methyltetrahydrofolate + Homocysteine <=> L-Methionine + Tetrahydrofolate | cytosol | 2.1.1.13 | daa:AKL17_2636 | -
rxn28979_c: Methionine Adenosyltransferase | H2O + ATP + L-Methionine => Phosphate + PPi + S-Adenosyl-L-methionine + H+ | cytosol | 2.5.1.6 | lam:LA2_09140 | -
rxn00452_c: S-Adenosyl-L-methionine:L-homocysteine S-methyltransferase | S-Adenosyl-L-methionine + Homocysteine => S-Adenosyl-homocysteine + L-Methionine + H+ | cytosol | 2.1.1.10 | lay:LAB52_05130 or lay:LAB52_05015 | -
rxn00143_c: S-Adenosyl-L-homocysteine homocysteinylribohydrolase | H2O + S-Adenosyl-homocysteine <=> S-Ribosylhomocysteine + Adenine | cytosol | 3.2.2.9 | tbm:BK010_03335 or lhr:R0052_07585 | -
rxn30734_c: 5'-methylthioadenosine nucleosidase | 5-Methylthioadenosine + H2O <=> 5-Methylthio-D-ribose + Adenine | cytosol | 3.2.2.16, 3.2.2.9 | tbm:BK010_03335 or lhr:R0052_07585 | -
rxn14169_c: S-(5-deoxy-D-ribos-5-yl)-L-homocysteine homocysteine-lyase[(4S)-4,5-dihydroxypentan-2,3-dione-forming] | S-Ribosylhomocysteine => N-(3-Oxododecanoyl)homoserine lactone + Homocysteine | cytosol | 4.4.1.21 | lam:LA2_05500 | -
rxn32249_c: 2-keto-4-methylthiobutyrate transamination | 4-methylthio 2-oxobutyrate + L-Glutamate <=> 2-Oxoglutarate + L-Methionine | cytosol | 2.6.1.5, 2.6.1.57 | mdv:C5Q96_00430 | -
rxn06077_c: L-methionine:oxidized-thioredoxin S-oxidoreductase | H2O + L-Methionine + trdox <=> L-Methionine S-oxide + trdrd | cytosol | 1.8.4.13, 1.8.4.14 | lhe:lhv_0300 | -
rxn02228_c: 3-Mercaptolactate:NAD+ oxidoreductase | 3-Mercaptolactate + NAD <=> Mercaptopyruvate + NADH + H+ | cytosol | 1.1.1.27 | lay:LAB52_07655 or lke:WANG_1884 or lhe:lhv_0978 | -
rxn33981_c: Homoserine O-Succinyltransferase | Succinyl-CoA + L-Homoserine => O-Succinyl-L-homoserine + CoA | cytosol | 2.3.1.46 | jeh:EJN90_01705 | -
rxn01303_c: Acetyl-CoA:L-homoserine O-acetyltransferase | Acetyl-CoA + L-Homoserine => O-Acetyl-L-homoserine + CoA | cytosol | 2.3.1.31 | jeh:EJN90_01705 | -
rxn27109_c: Serine Acetyltransferase | Acetyl-CoA + L-Serine <=> CoA + O-Acetyl-L-serine | cytosol | 2.3.1.30 | mem:Memar_0453 | -
rxn32343_c: Cysteine Synthase | H2S + O-Acetyl-L-serine => Acetate + L-Cysteine | cytosol | 2.5.1.47, 2.5.1.65 | lac:LBA1238 | -
rxn33352_c: L-Cysteine Hydrogen-Sulfide-Lyase (Deaminating; Pyruvate-Forming) | L-Cysteine + H2O => H2S + NH3 + Pyruvate + H+ | cytosol | 4.1.99.1, 4.4.1.1, 4.4.1.28 | lhr:R0052_05865 or lam:LA2_03950 or fpe:Ferpe_0257 | -